One subsystem of Path2Models BMID000000140608, a genome-scale metabolic model of Streptococcus pyogenes serotype M4 (strain MGAS10750): 2 reactions and 3 genes.
The model assigns no subsystems; reactions are grouped by the KEGG pathway of their KEGG reaction, so a group may be only a fragment of its pathway. Arrows are two-way because the pipeline did not curate directions.

reaction | equation | compartment | EC | gene rule | PMID
2-phenylacetamide amidohydrolase | H(+) + H2O + 2-phenylacetamide ⇌ H(+) + NH4(+) + phenylacetate | intracellular | 3.5.1.4 | MGAS10750_Spy0797 | -
R05551 | H2O + acrylamide ⇌ acrylate + NH4(+) | intracellular | 3.5.1.4, 3.5.1.49 | MGAS10750_Spy0797 or MetaCyc_GI3S_849_MONOMER or MetaCyc_GI3S_1863_MONOMER | -

Subsystem: Styrene degradation